A KEGG organism pathway
Organism: Osmia bicornis bicornis (red mason bee) (Eukaryotes > Animals > Insects > Hymenoptera) (part 9 of 9)
Genes are placed on KEGG's reference pathway by orthology. The organism may not use every step.

## Further reactions
* Protein N6,N6-dimethyl-L-lysine <=> Protein N6,N6,N6-trimethyl-L-lysine. S-Adenosyl-L-methionine + Protein N6,N6-dimethyl-L-lysine <=> S-Adenosyl-L-homocysteine + Protein N6,N6,N6-trimethyl-L-lysine (R04867, EC 2.1.1.354, 2.1.1.355, 2.1.1.356, 2.1.1.359, 2.1.1.360, 2.1.1.366, 2.1.1.60). Catalysed by [histone H3]-lysine4 N-trimethyltransferase ASH1L: ash1; [histone H3]-lysine4 N-trimethyltransferase MLL1: trx; [histone H3]-lysine4 N-trimethyltransferase MLL3: 114872130; [histone H3]-lysine4 N-trimethyltransferase MLL5: upSET; [histone H3]-lysine9 N-trimethyltransferase SUV39H: Su(var)3-9; [histone H3]-lysine9 N-trimethyltransferase EHMT: G9a; [histone H3]-N6,N6-dimethyl-lysine9 N-methyltransferase: egg (114874120); [histone H3]-lysine4 N-trimethyltransferase SETD1: Set1; [histone H3]-lysine36 N-trimethyltransferase: Set2; [histone H3]-lysine36 N-dimethyltransferase NSD2: NSD; [histone H3]-lysine4/36 N-trimethyltransferase SMYD: Smyd3; [histone H3]-lysine79 N-trimethyltransferase: gpp; [histone H3]-lysine27 N-trimethyltransferase EZH2: E(z); calmodulin-lysine N-methyltransferase: 114872680.
* Glutaminyl-tRNA <=> L-Glutamyl-tRNA(Gln). Glutaminyl-tRNA + L-Glutamate + Orthophosphate + ADP <=> L-Glutamyl-tRNA(Gln) + L-Glutamine + ATP + H2O (R03905, EC 6.3.5.7). Catalysed by aspartyl-tRNA(Asn)/glutamyl-tRNA(Gln) amidotransferase subunit A: GatA (114876309); aspartyl-tRNA(Asn)/glutamyl-tRNA(Gln) amidotransferase subunit B: GatB (114871139); aspartyl-tRNA(Asn)/glutamyl-tRNA(Gln) amidotransferase subunit C: GatC (114872266).
* 3-Hydroxyisovaleryl-CoA <=> 3-Methylcrotonyl-CoA. 3-Hydroxyisovaleryl-CoA <=> 3-Methylcrotonyl-CoA + H2O (R04137, EC 4.2.1.17). Catalysed by enoyl-CoA hydratase: Echs1; enoyl-CoA hydratase / long-chain 3-hydroxyacyl-CoA dehydrogenase: Mtpalpha.
* 2-Acyl-1-alkyl-sn-glycero-3-phosphate <=> 1-Alkyl-2-acylglycerol. 2-Acyl-1-alkyl-sn-glycero-3-phosphate + H2O <=> 1-Alkyl-2-acylglycerol + Orthophosphate (R04162, EC 3.1.3.4). Catalysed by phospholipid phosphatase: wun, 114875267.
* Globoside <=> alpha-D-Galactosyl-(1->4)-beta-D-galactosyl-(1->4)-beta-D-glucosyl-(1<->1)-ceramide. alpha-D-Galactosyl-(1->4)-beta-D-galactosyl-(1->4)-beta-D-glucosyl-(1<->1)-ceramide + N-Acetyl-D-galactosamine <=> Globoside + H2O (R04184, EC 3.2.1.52). Catalysed by hexosaminidase: Hexo1.
* (2S,3S)-3-Hydroxy-2-methylbutanoyl-CoA <=> 2-Methylacetoacetyl-CoA. (2S,3S)-3-Hydroxy-2-methylbutanoyl-CoA + NAD+ <=> 2-Methylacetoacetyl-CoA + NADH + H+ (R04203, EC 1.1.1.178, 1.1.1.35). Catalysed by 3-hydroxyacyl-CoA dehydrogenase / 3-hydroxy-2-methylbutyryl-CoA dehydrogenase: 114872622, scu (114881413).
* (2S,3S)-3-Hydroxy-2-methylbutanoyl-CoA <=> 2-Methylbut-2-enoyl-CoA. (2S,3S)-3-Hydroxy-2-methylbutanoyl-CoA <=> 2-Methylbut-2-enoyl-CoA + H2O (R04204, EC 4.2.1.17). Catalysed by enoyl-CoA hydratase: Echs1; enoyl-CoA hydratase / long-chain 3-hydroxyacyl-CoA dehydrogenase: Mtpalpha.
* 2-Methylbut-2-enoyl-CoA <=> (S)-2-Methylbutanoyl-CoA. (S)-2-Methylbutanoyl-CoA + Acceptor <=> 2-Methylbut-2-enoyl-CoA + Reduced acceptor (R03172, EC 1.3.8.1, 1.3.8.5, 1.3.8.7). Catalysed by butyryl-CoA dehydrogenase: Arc42; acyl-CoA dehydrogenase: Mcad; short-chain 2-methylacyl-CoA dehydrogenase: 114880543.
* 2-Aminoethylphosphonate <=> CMP-2-aminoethylphosphonate. CTP + 2-Aminoethylphosphonate <=> Diphosphate + CMP-2-aminoethylphosphonate (R04247, EC 2.7.7.14). Catalysed by ethanolamine-phosphate cytidylyltransferase: Pect.
* CMP-2-aminoethylphosphonate <=> Diacylglyceryl-2-aminoethylphosphonate. CMP-2-aminoethylphosphonate + 1,2-Diacyl-sn-glycerol <=> CMP + Diacylglyceryl-2-aminoethylphosphonate (R04920, EC 2.7.8.1). Catalysed by ethanolaminephosphotransferase: 114879748; choline/ethanolamine phosphotransferase: bbc.
* O-1-Alk-1-enyl-2-acyl-sn-glycero-3-phosphoethanolamine <=> 1-Alkyl-2-acylglycerophosphoethanolamine. 1-Alkyl-2-acylglycerophosphoethanolamine + 2 Ferrocytochrome b5 + Oxygen + 2 H+ <=> O-1-Alk-1-enyl-2-acyl-sn-glycero-3-phosphoethanolamine + 2 Ferricytochrome b5 + 2 H2O (R04571, EC 1.14.19.77). Catalysed by plasmanylethanolamine desaturase: Kua (114878339).
* O-1-Alk-1-enyl-2-acyl-sn-glycero-3-phosphoethanolamine <=> 1-Alkenyl-2-acylglycerol. O-1-Alk-1-enyl-2-acyl-sn-glycero-3-phosphoethanolamine + CMP <=> 1-Alkenyl-2-acylglycerol + CDP-ethanolamine (R07384, EC 2.7.8.1). Catalysed by ethanolaminephosphotransferase: 114879748; choline/ethanolamine phosphotransferase: bbc.
* O-1-Alk-1-enyl-2-acyl-sn-glycero-3-phosphoethanolamine <=> 2-Acyl-1-(1-alkenyl)-sn-glycero-3-phosphate. O-1-Alk-1-enyl-2-acyl-sn-glycero-3-phosphoethanolamine + H2O <=> 2-Acyl-1-(1-alkenyl)-sn-glycero-3-phosphate + Ethanolamine (R07385, EC 3.1.4.4). Catalysed by phospholipase D1/2: Pld; phospholipase D3/4: 114873635.
* Phosphatidylinositol-3,4,5-trisphosphate <=> 1-Phosphatidyl-D-myo-inositol 4,5-bisphosphate. Phosphatidylinositol-3,4,5-trisphosphate + H2O <=> 1-Phosphatidyl-D-myo-inositol 4,5-bisphosphate + Orthophosphate (R04513, EC 3.1.3.67). Catalysed by phosphatidylinositol-3,4,5-trisphosphate 3-phosphatase and dual-specificity protein phosphatase PTEN: Pten.
* Phosphatidylinositol-3,4,5-trisphosphate <=> 1-Phosphatidyl-D-myo-inositol 4,5-bisphosphate. ATP + 1-Phosphatidyl-D-myo-inositol 4,5-bisphosphate <=> ADP + Phosphatidylinositol-3,4,5-trisphosphate (R04545, EC 2.7.1.153). Catalysed by phosphatidylinositol-4,5-bisphosphate 3-kinase catalytic subunit alpha/beta/delta: Pi3K92E (114875937).
* D-Galactosyl-N-acetyl-D-galactosaminyl-(N-acetylneuraminyl)-D-galactosyl-D-glucosylceramide <=> N-Acetyl-D-galactosaminyl-(N-acetylneuraminyl)-D-galactosyl-D-glucosylceramide. D-Galactosyl-N-acetyl-D-galactosaminyl-(N-acetylneuraminyl)-D-galactosyl-D-glucosylceramide + H2O <=> N-Acetyl-D-galactosaminyl-(N-acetylneuraminyl)-D-galactosyl-D-glucosylceramide + D-Galactose (R04633, EC 3.2.1.23). Catalysed by beta-galactosidase: 114872045.
* N-Acetyl-D-galactosaminyl-(N-acetylneuraminyl)-D-galactosyl-D-glucosylceramide <=> GM3. N-Acetyl-D-galactosaminyl-(N-acetylneuraminyl)-D-galactosyl-D-glucosylceramide + H2O <=> GM3 + N-Acetyl-D-galactosamine (R04586, EC 3.2.1.52). Catalysed by hexosaminidase: Hexo1.
* 5-Hydroxyindoleacetaldehyde <=> 5-Hydroxyindoleacetate. 5-Hydroxyindoleacetaldehyde + NAD+ + H2O <=> 5-Hydroxyindoleacetate + H+ + NADH (R04903, EC 1.2.1.3). Catalysed by aldehyde dehydrogenase (NAD+): Aldh; aldehyde dehydrogenase family 7 member A1: Aldh7A1.
* 5-Hydroxykynurenamine <=> 4,6-Dihydroxyquinoline. 5-Hydroxykynurenamine + H2O + Oxygen <=> 4,6-Dihydroxyquinoline + Ammonia + Hydrogen peroxide + H2O (R04908, EC 1.4.3.4). Catalysed by monoamine oxidase: 114879404.
* 5-Hydroxykynurenamine <=> 5-Hydroxykynurenine. 5-Hydroxykynurenamine + CO2 <=> 5-Hydroxykynurenine (R04909, EC 4.1.1.28). Catalysed by aromatic-L-amino-acid/L-tryptophan decarboxylase: Ddc, 114876220.
* Se-Methyl-L-selenocysteine <=> Methaneselenol. Se-Methyl-L-selenocysteine + H2O <=> Pyruvate + Ammonia + Methaneselenol (R09366, EC 4.4.1.1, 4.4.1.13). Catalysed by kynurenine---oxoglutarate transaminase / cysteine-S-conjugate beta-lyase / glutamine---phenylpyruvate transaminase: Kyat; cystathionine gamma-lyase: Cth.
* L-Selenocystathionine <=> Selenohomocysteine. L-Selenocystathionine + H2O <=> Selenohomocysteine + Ammonia + Pyruvate (R04941, EC 4.4.1.13). Catalysed by kynurenine---oxoglutarate transaminase / cysteine-S-conjugate beta-lyase / glutamine---phenylpyruvate transaminase: Kyat.
* L-Selenomethionine <=> Methaneselenol. L-Selenomethionine + H2O <=> Methaneselenol + Ammonia + 2-Oxobutanoate (R04770, EC 4.4.1.1). Catalysed by cystathionine gamma-lyase: Cth.
* L-Selenomethionine <=> Selenomethionyl-tRNA(Met). ATP + L-Selenomethionine + tRNA(Met) <=> AMP + Diphosphate + Selenomethionyl-tRNA(Met) (R04773, EC 6.1.1.10). Catalysed by methionyl-tRNA synthetase: MetRS-m (114873031), MetRS (114880836), 114881247.
* D-Urobilinogen <=> Bilirubin beta-diglucuronide. Bilirubin beta-diglucuronide + 2 H2O + 3 Reduced acceptor <=> D-Urobilinogen + 2 D-Glucuronate + 3 Acceptor (R04979, EC 3.2.1.31). Catalysed by beta-glucuronidase: 114876910.
* GA1 <=> GA2. GA1 + H2O <=> GA2 + D-Galactose (R05112, EC 3.2.1.23). Catalysed by beta-galactosidase: 114872045.
* GA2 <=> Lactosylceramide. GA2 + H2O <=> Lactosylceramide + N-Acetyl-D-galactosamine (R03492, EC 3.2.1.52). Catalysed by hexosaminidase: Hexo1.
* trans-3-Chloroacrylic acid <=> trans-3-Chloroallyl aldehyde. trans-3-Chloroallyl aldehyde + H2O <=> trans-3-Chloroacrylic acid + 2 H+ (R05237, EC 1.2.1.3). Catalysed by aldehyde dehydrogenase (NAD+): Aldh.
* trans-3-Chloroallyl aldehyde <=> trans-3-Chloro-2-propene-1-ol. trans-3-Chloro-2-propene-1-ol + NAD+ <=> trans-3-Chloroallyl aldehyde + NADH + H+ (R05233, EC 1.1.1.1). Catalysed by S-(hydroxymethyl)glutathione dehydrogenase / alcohol dehydrogenase: Fdh.
* cis-3-Chloroacrylic acid <=> cis-3-Chloroallyl aldehyde. cis-3-Chloroallyl aldehyde + H2O <=> cis-3-Chloroacrylic acid + 2 H+ (R05238, EC 1.2.1.3). Catalysed by aldehyde dehydrogenase (NAD+): Aldh.
* cis-3-Chloroallyl aldehyde <=> cis-3-Chloro-2-propene-1-ol. cis-3-Chloro-2-propene-1-ol + NAD+ <=> cis-3-Chloroallyl aldehyde + NADH + H+ (R05234, EC 1.1.1.1). Catalysed by S-(hydroxymethyl)glutathione dehydrogenase / alcohol dehydrogenase: Fdh.
* Chloroacetic acid <=> Chloroacetaldehyde. Chloroacetaldehyde + NAD+ + H2O <=> Chloroacetic acid + NADH + H+ (R05286, EC 1.2.1.3). Catalysed by aldehyde dehydrogenase (NAD+): Aldh.
* Reduced riboflavin <=> Riboflavin. Reduced riboflavin + NADP+ <=> Riboflavin + NADPH + H+ (R05707, EC 1.5.1.30). Catalysed by biliverdin reductase / flavin reductase: 114877540.
* 1-Phosphatidyl-1D-myo-inositol 3,5-bisphosphate <=> 1-Phosphatidyl-1D-myo-inositol 3-phosphate. ATP + 1-Phosphatidyl-1D-myo-inositol 3-phosphate <=> ADP + 1-Phosphatidyl-1D-myo-inositol 3,5-bisphosphate (R05802, EC 2.7.1.150). Catalysed by 1-phosphatidylinositol-3-phosphate 5-kinase: fab1 (114874533).
* Forssman antigen <=> Globoside. H2O + Forssman antigen <=> N-Acetyl-D-galactosamine + Globoside (R05966, EC 3.2.1.49). Catalysed by alpha-N-acetylgalactosaminidase: 114877136.
* Globo-H <=> Galactosylgloboside. GDP-L-fucose + Galactosylgloboside <=> GDP + Globo-H (R05968, EC 2.4.1.69). Catalysed by galactoside 2-L-fucosyltransferase 1/2: 114874445.
* L-Allothreonine <=> Glycine. L-Allothreonine <=> Glycine + Acetaldehyde (R06171, EC 4.1.2.48). Catalysed by threonine aldolase: 114876932.
* Gal-TypeIIA glycolipid <=> Type IIIH glycolipid. GDP-L-fucose + Gal-TypeIIA glycolipid <=> GDP + Type IIIH glycolipid (R06031, EC 2.4.1.69). Catalysed by galactoside 2-L-fucosyltransferase 1/2: 114874445.
* 15(S)-HPETE <=> (15S)-15-Hydroxy-5,8,11-cis-13-trans-eicosatetraenoate. 2 Glutathione + 15(S)-HPETE <=> Glutathione disulfide + (15S)-15-Hydroxy-5,8,11-cis-13-trans-eicosatetraenoate + H2O (R07035, EC 1.11.1.12). Catalysed by phospholipid-hydroperoxide glutathione peroxidase: 114877693.
* 1-(1-Alkenyl)-sn-glycero-3-phosphoethanolamine <=> O-1-Alk-1-enyl-2-acyl-sn-glycero-3-phosphoethanolamine. O-1-Alk-1-enyl-2-acyl-sn-glycero-3-phosphoethanolamine + H2O <=> 1-(1-Alkenyl)-sn-glycero-3-phosphoethanolamine + Carboxylate (R07379, EC 3.1.1.4). Catalysed by secretory phospholipase A2: 114871650, 114871658, 114872885, 114873431, Pla2, 114877080, 114877967, GXIVsPLA2; phospholipase B1, membrane-associated: 114871489; calcium-independent phospholipase A2: iPLA2-VIA.
* 1-(1-Alkenyl)-sn-glycero-3-phosphoethanolamine <=> 1-(1-Alkenyl)-sn-glycero-3-phosphate. 1-(1-Alkenyl)-sn-glycero-3-phosphoethanolamine + H2O <=> 1-(1-Alkenyl)-sn-glycero-3-phosphate + Ethanolamine (R07388, EC 3.1.4.39). Catalysed by lysophospholipase D: 114871310.
* 9-cis-Retinol <=> 9-cis-Retinal. 9-cis-Retinol + NADP+ <=> 9-cis-Retinal + NADPH + H+ (R08383, EC 1.1.1.-). Catalysed by dehydrogenase/reductase SDR family member 4: 114874471; retinol dehydrogenase 12: 114876169.
* N-Acetyl-D-galactosamine <=> N-Acetyl-alpha-D-galactosamine 1-phosphate. N-Acetyl-D-galactosamine + ATP <=> N-Acetyl-alpha-D-galactosamine 1-phosphate + ADP (R08967, EC 2.7.1.157). Catalysed by N-acetylgalactosamine kinase: Galk (114872389).
* FADH2 <=> FAD. FAD + NADPH + H+ <=> FADH2 + NADP+ (R09520, EC 1.5.1.30). Catalysed by biliverdin reductase / flavin reductase: 114877540.
* Phosphatidylinositol-3,4,5-trisphosphate <=> 1-Phosphatidyl-1D-myo-inositol 3,4-bisphosphate. Phosphatidylinositol-3,4,5-trisphosphate + H2O <=> 1-Phosphatidyl-1D-myo-inositol 3,4-bisphosphate + Orthophosphate (R09827, EC 3.1.3.36). Catalysed by inositol polyphosphate 5-phosphatase INPP5B/F: 114883003, Ocrl; inositol polyphosphate 5-phosphatase INPP5E: INPP5E; synaptojanin: Synj.
* Leukotriene C4 <=> Leukotriene D4. Leukotriene C4 + H2O <=> Leukotriene D4 + L-Glutamate (R09875, EC 3.4.19.14). Catalysed by gamma-glutamyltranspeptidase / glutathione hydrolase / leukotriene-C4 hydrolase: 114878747, 114879169.
* 1D-chiro-Inositol <=> 1-Keto-D-chiro-inositol. 1D-chiro-Inositol + NAD+ <=> 1-Keto-D-chiro-inositol + NADH + H+ (R09951, EC 1.1.1.369). Catalysed by myo-inositol 2-dehydrogenase / D-chiro-inositol 1-dehydrogenase: 114879764.
* 2,3-Epoxymenaquinone <=> Menaquinol. 2,3-Epoxymenaquinone + Gla protein + H2O <=> Menaquinol + Gla protein precursor + CO2 + Oxygen (R09991, EC 4.1.1.90). Catalysed by vitamin K-dependent gamma-carboxylase: GC.
* 2,3-Epoxymenaquinone <=> Menaquinone. 2,3-Epoxymenaquinone + Dithiothreitol <=> Menaquinone + Oxidized dithiothreitol + H2O (R09992, EC 1.17.4.4). Catalysed by vitamin-K-epoxide reductase (warfarin-sensitive): Vkor.
* Very-long-chain (3R)-3-hydroxyacyl-CoA <=> Very-long-chain 3-oxoacyl-CoA. Very-long-chain (3R)-3-hydroxyacyl-CoA + NADP+ <=> Very-long-chain 3-oxoacyl-CoA + NADPH + H+ (R10826, EC 1.1.1.330). Catalysed by 17beta-estradiol 17-dehydrogenase / very-long-chain 3-oxoacyl-CoA reductase: 114875974, 114876115.
* Very-long-chain (3R)-3-hydroxyacyl-CoA <=> Very-long-chain trans-2,3-dehydroacyl-CoA. Very-long-chain (3R)-3-hydroxyacyl-CoA <=> Very-long-chain trans-2,3-dehydroacyl-CoA + H2O (R10827, EC 4.2.1.134). Catalysed by very-long-chain (3R)-3-hydroxyacyl-CoA dehydratase: Hacd2 (114873054), Hacd1 (114880368).
* 1-Phosphatidyl-1D-myo-inositol 3,5-bisphosphate <=> 1-Phosphatidyl-1D-myo-inositol 5-phosphate. 1-Phosphatidyl-1D-myo-inositol 3,5-bisphosphate + H2O <=> 1-Phosphatidyl-1D-myo-inositol 5-phosphate + Orthophosphate (R10928, EC 3.1.3.95). Catalysed by myotubularin-related protein 1/2: mtm (114877561); myotubularin-related protein 3/4: 114880757; myotubularin-related protein 6/7/8: Mtmr6 (114880049); myotubularin-related protein 14: EDTP (114877684).
* 1-Phosphatidyl-1D-myo-inositol 5-phosphate <=> 1-Phosphatidyl-D-myo-inositol 4,5-bisphosphate. ATP + 1-Phosphatidyl-1D-myo-inositol 5-phosphate <=> ADP + 1-Phosphatidyl-D-myo-inositol 4,5-bisphosphate (R05803, EC 2.7.1.149). Catalysed by 1-phosphatidylinositol-5-phosphate 4-kinase: PIP4K (114874213).
* (S)-2-Aminobutanoate <=> 2-Oxobutanoate. (S)-2-Aminobutanoate + 2-Oxoglutarate <=> 2-Oxobutanoate + L-Glutamate (R10991, EC 2.6.1.42). Catalysed by branched-chain amino acid aminotransferase: 114876377, Bcat.
* (S)-2-Aminobutanoate <=> 2-Oxobutanoate. L-Alanine + 2-Oxobutanoate <=> Pyruvate + (S)-2-Aminobutanoate (R10992, EC 2.6.1.44). Catalysed by alanine-glyoxylate transaminase / (R)-3-amino-2-methylpropionate-pyruvate transaminase: 114879990.
* (S)-2-Aminobutanoate <=> gamma-L-Glutamyl-L-2-aminobutyrate. ATP + L-Glutamate + (S)-2-Aminobutanoate <=> ADP + Orthophosphate + gamma-L-Glutamyl-L-2-aminobutyrate (R10993, EC 6.3.2.2). Catalysed by glutamate---cysteine ligase catalytic subunit: Gclc; glutamate---cysteine ligase regulatory subunit: Gclm.
* gamma-L-Glutamyl-L-2-aminobutyrate <=> Ophthalmate. ATP + gamma-L-Glutamyl-L-2-aminobutyrate + Glycine <=> ADP + Orthophosphate + Ophthalmate (R10994, EC 6.3.2.3). Catalysed by glutathione synthase: 114873163, 114879411.
* 1-Phosphatidyl-1D-myo-inositol 3,5-bisphosphate <=> 1-Phosphatidyl-1D-myo-inositol 3-phosphate. 1-Phosphatidyl-1D-myo-inositol 3,5-bisphosphate + H2O <=> 1-Phosphatidyl-1D-myo-inositol 3-phosphate + Orthophosphate (R12124, EC 3.1.3.-). Catalysed by phosphatidylinositol 3,5-bisphosphate 5-phosphatase: FIG4 (114876073).
* Polyprenol <=> Dolichol. Dolichol + NADP+ <=> Polyprenol + NADPH + H+ (R12299, EC 1.3.1.94). Catalysed by 3-oxo-5-alpha-steroid 4-dehydrogenase 3 / polyprenol reductase: 114881675.
* Dolichol <=> Dolichyl phosphate. CTP + Dolichol <=> CDP + Dolichyl phosphate (R01018, EC 2.7.1.108). Catalysed by dolichol kinase: Dolk (114880449).
* Dolichal <=> ditrans,polycis-Polyprenal. Dolichal + NADP+ <=> ditrans,polycis-Polyprenal + NADPH + H+ (R13444, EC 1.3.1.94). Catalysed by 3-oxo-5-alpha-steroid 4-dehydrogenase 3 / polyprenol reductase: 114881675.
* C22972 <=> C22966 + Hexadecanoic acid. C22972 + H2O <=> C22966 + Hexadecanoic acid (R12687, EC 3.-.-.-). Catalysed by GPI inositol-deacylase: PGAP1.
* C22966 <=> C22967. C22966 + H2O <=> C22967 + Unsaturated fatty acid (R13395, EC 3.1.1.-). Catalysed by post-GPI attachment to proteins factor 3: 114883035, PGAP3.
* Acyl-[acyl-carrier protein] + Malonyl-[acyl-carrier protein] <=> 3-Oxoacyl-[acyl-carrier protein] + CO2 + Acyl-carrier protein (R02768, EC 2.3.1.179). Catalysed by 3-oxoacyl-[acyl-carrier-protein] synthase II: 114880187.

## Other genes on the map
* 114873685: cytochrome b-c1 complex subunit Rieske, mitochondrial-like [K00411; EC 7.1.1.8]
* 114881019: cytochrome b-c1 complex subunit Rieske, mitochondrial-like isoform X1 [K00411; EC 7.1.1.8]
* RFeSP (114881048): cytochrome b-c1 complex subunit Rieske, mitochondrial-like isoform X1 [K00411; EC 7.1.1.8]
* 114882197: LOW QUALITY PROTEIN: uncharacterized protein LOC114882197 [K00412]
* 114875966: cytochrome c1-2, heme protein, mitochondrial-like [K00413]
* Cyt-c1 (114878264): cytochrome c1, heme protein, mitochondrial [K00413]
* UQCR-C2 (114874372): cytochrome b-c1 complex subunit 2, mitochondrial [K00415]
* UQCR-11 (114878823): cytochrome b-c1 complex subunit 6, mitochondrial [K00416]
* 114872192: cytochrome b-c1 complex subunit 7-like [K00417]
* 114874888: cytochrome b-c1 complex subunit 7-like [K00417]
* 114879554: cytochrome b-c1 complex subunit 8-like [K00418]
* UQCR-Q (114883218): cytochrome b-c1 complex subunit 8 [K00418]
* ox (114873688): cytochrome b-c1 complex subunit 9 [K00419]
* 114872516: acyl-CoA Delta(11) desaturase-like isoform X1 [K00507; EC 1.14.19.1]
* 114872517: acyl-CoA Delta(11) desaturase [K00507; EC 1.14.19.1]
* 114878444: acyl-CoA Delta(11) desaturase [K00507; EC 1.14.19.1]
* 114878742: acyl-CoA Delta(11) desaturase-like isoform X1 [K00507; EC 1.14.19.1]
* 114880396: acyl-CoA Delta(11) desaturase-like [K00507; EC 1.14.19.1]
* Hsepi (114873294): D-glucuronyl C5-epimerase [K01793; EC 5.1.3.17]
* ATPsynB (114880421): ATP synthase subunit b, mitochondrial [K02127]
* ATPsynC (114877847): ATP synthase lipid-binding protein, mitochondrial isoform X1 [K02128]
* ATPsynE (114879358): ATP synthase subunit e, mitochondrial [K02129]
* 114881398: DNA ligase 1-like [K02129]
* ATPsynF (114872320): putative ATP synthase subunit f, mitochondrial [K02130]
* ATPsynCF6 (114880356): ATP synthase-coupling factor 6, mitochondrial [K02131]
* blw (114875044): ATP synthase subunit alpha, mitochondrial [K02132]
* ATPsynbeta (114877221): ATP synthase subunit beta, mitochondrial [K02133; EC 7.1.2.2]
* ATPsyndelta (114877362): ATP synthase subunit delta, mitochondrial [K02134]
* 114878832: protein stunted-like isoform X1 [K02135]
* ATPsyngamma (114882957): ATP synthase subunit gamma, mitochondrial-like [K02136]
* 114882963: ATP synthase subunit gamma, mitochondrial-like [K02136]
* ATPsynO (114870906): ATP synthase subunit O, mitochondrial [K02137]
* 114875609: ATP synthase subunit d, mitochondrial-like [K02138]
* 114878400: ATP synthase subunit g, mitochondrial-like [K02140]
* VhaSFD (114875050): V-type proton ATPase subunit H isoform X1 [K02144]
* 114875345: V-type proton ATPase catalytic subunit [K02145; EC 7.1.2.2]
* VhaAC39-1 (114878451): V-type proton ATPase subunit d [K02146]
* Vha55 (114877460): V-type proton ATPase subunit [K02147]
* Vha44 (114880811): V-type proton ATPase subunit [K02148]
* Vha36-1 (114874265): V-type proton ATPase subunit [K02149]
* Vha26 (114872911): V-type proton ATPase subunit E [K02150]
* Vha14-1 (114878372): V-type proton ATPase subunit F [K02151]
* Vha13 (114872672): V-type proton ATPase subunit G [K02152]
* 114880924: V-type proton ATPase subunit e 2-like [K02153]
* Vha100-2 (114871510): V-type proton ATPase 116 kDa subunit a isoform X1 [K02154]
* Vha100-1 (114873902): V-type proton ATPase 116 kDa subunit a isoform X1 [K02154]
* Vha16 (114879566): V-type proton ATPase 16 kDa proteolipid subunit [K02155]
* 114881683: LOW QUALITY PROTEIN: uncharacterized protein LOC114881683 [K02256; EC 7.1.1.9]
* Cox11 (114878331): cytochrome c oxidase assembly protein COX11, mitochondrial [K02258]
* Cox17 (114879672): cytochrome c oxidase copper chaperone [K02260]
* 114881506: LOW QUALITY PROTEIN: uncharacterized protein LOC114881506 [K02261]
* 114882498: LOW QUALITY PROTEIN: uncharacterized protein LOC114882498 [K02261]
* 114878611: cytochrome c oxidase subunit 4 isoform 1, mitochondrial-like [K02263]
* COX5A (114872878): cytochrome c oxidase subunit 5A, mitochondrial [K02264]
* 114877787: cytochrome c oxidase subunit 5B, mitochondrial-like [K02265]
* 114873190: cytochrome c oxidase subunit 6A1, mitochondrial-like [K02266]
* 114873966: cytochrome c oxidase subunit 6A1, mitochondrial-like [K02266]
* 114875445: cytochrome c oxidase subunit 6B-like [K02267]
* Cox6c (114873111): uncharacterized protein LOC114873111 [K02268]
* COX7C (114879750): cytochrome c oxidase subunit 7C, mitochondrial-like [K02272]
* Oscillin (114880121): glucosamine-6-phosphate isomerase isoform X1 [K02564; EC 3.5.99.6]
* sfl (114874895): bifunctional heparan sulfate N-deacetylase/N-sulfotransferase [K02577; EC 3.5.1.-, 2.8.2.8]
* 114880350: acetyl-coenzyme [K03372; EC 2.3.1.-]
* VhaPPA1-1 (114879110): V-type proton ATPase 21 kDa proteolipid subunit isoform X1 [K03661]
* 114877476: V-type proton ATPase subunit S1-like [K03662]
* ND-18 (114876243): NADH dehydrogenase [ubiquinone] iron-sulfur protein 4, mitochondrial isoform X1 [K03937]
* ND-13A (114879910): NADH dehydrogenase [ubiquinone] iron-sulfur protein 6, mitochondrial [K03939]
* 114879985: NADH dehydrogenase [ubiquinone] 1 alpha subcomplex subunit 1-like [K03945]
* ND-B8 (114876068): NADH dehydrogenase [ubiquinone] 1 alpha subcomplex subunit 2 [K03946]
* ND-MLRQ (114872073): NADH dehydrogenase [ubiquinone] 1 alpha subcomplex subunit 4-like 2 [K03948]
* ND-13B (114878739): NADH dehydrogenase [ubiquinone] 1 alpha subcomplex subunit 5 [K03949]
* ND-B14 (114873957): NADH dehydrogenase [ubiquinone] 1 alpha subcomplex subunit 6 [K03950]
* 114881148: NADH dehydrogenase [ubiquinone] 1 alpha subcomplex subunit 7-like [K03951]
* ND-19 (114872171): NADH dehydrogenase [ubiquinone] 1 alpha subcomplex subunit 8 [K03952]
* ND-39 (114872161): NADH dehydrogenase [ubiquinone] 1 alpha subcomplex subunit 9, mitochondrial [K03953]
* ND-42 (114880075): NADH dehydrogenase [ubiquinone] 1 alpha subcomplex subunit 10, mitochondrial [K03954]
* ND-ACP (114878204): acyl carrier protein, mitochondrial isoform X1 [K03955]
* ND-B14.7 (114875178): uncharacterized protein LOC114875178 [K03956]
* Ndufb2 (114878857): NADH dehydrogenase [ubiquinone] 1 beta subcomplex subunit 2, mitochondrial-like [K03958]
* ND-B12 (114875255): NADH dehydrogenase [ubiquinone] 1 beta subcomplex subunit 3 isoform X1 [K03959]
* ND-B15 (114875799): uncharacterized protein LOC114875799 [K03960]
* ND-SGDH (114879657): NADH dehydrogenase [ubiquinone] 1 beta subcomplex subunit 5, mitochondrial [K03961]
* ND-B17 (114873590): uncharacterized protein LOC114873590 [K03962]
* ND-B18 (114878698): NADH dehydrogenase [ubiquinone] 1 beta subcomplex subunit 7 [K03963]
* ND-ASHI (114876406): NADH dehydrogenase [ubiquinone] 1 beta subcomplex subunit 8, mitochondrial [K03964]
* ND-B22 (114873396): NADH dehydrogenase [ubiquinone] 1 beta subcomplex subunit 9 [K03965]
* ND-PDSW (114873422): NADH dehydrogenase [ubiquinone] 1 beta subcomplex subunit 10 [K03966]
* ND-B14.5B (114879578): NADH dehydrogenase [ubiquinone] 1 subunit C2 [K03968]
* GAA1 (114880510): glycosylphosphatidylinositol anchor attachment 1 protein [K05289]
* 114882815: LOW QUALITY PROTEIN: uncharacterized protein LOC114882815 [K05290]
* PIG-T (114876136): GPI transamidase component PIG-T [K05292]
* PIG-U (114874784): phosphatidylinositol glycan anchor biosynthesis class U protein [K05293]
* CytC (114875660): cytochrome c [K08738]
* 114876111: cytochrome c, testis-specific-like [K08738]
* NP15.6 (114874800): NADH dehydrogenase [ubiquinone] 1 beta subcomplex subunit 11, mitochondrial [K11351]
* ND-B17.2 (114873595): probable NADH dehydrogenase [ubiquinone] 1 alpha subcomplex subunit 12 [K11352]
* ND-B16.6 (114874355): NADH dehydrogenase [ubiquinone] 1 alpha subcomplex subunit 13 [K11353]
* 114874356: cytochrome P450 307a1-like [K14939]
* Pfrx (114879235): 6-phosphofructo-2-kinase/fructose-2, 6-bisphosphatase 1 isoform X1 [K19029; EC 2.7.1.105, 3.1.3.46]
* 114878213: aromatic-L-amino-acid decarboxylase-like [K22329; EC 4.1.1.25]
* 114878214: tyrosine decarboxylase-like [K22329; EC 4.1.1.25]
* 114872071: fumarylacetoacetate hydrolase domain-containing protein 2A isoform X1 [K29029; EC 5.3.2.2]

This pathway is Metabolic pathways - Osmia bicornis bicornis (red mason bee).
KEGG pathway obb01100

## Modules complete in this genome
* Serine biosynthesis, glycerate-3P => serine (M00020)
* GABA (gamma-Aminobutyrate) shunt (M00027)
* C10-C20 isoprenoid biosynthesis, non-plant eukaryotes (M00367)
* Methionine degradation (M00035)
* Ubiquinone biosynthesis, eukaryotes, 4-hydroxybenzoate + polyprenyl-PP => ubiquinone (M00128)
* Pyrimidine degradation, uracil => beta-alanine, thymine => 3-aminoisobutanoate (M00046)
* De novo purine biosynthesis, PRPP + glutamine => IMP (M00048)
* Adenine ribonucleotide biosynthesis, IMP => ADP,ATP (M00049)
* Guanine ribonucleotide biosynthesis, IMP => GDP,GTP (M00050)
* Pyrimidine ribonucleotide biosynthesis, UMP => UDP/UTP,CDP/CTP (M00052)
* Inositol phosphate metabolism, PI=> PIP2 => Ins(1,4,5)P3 => Ins(1,3,4,5)P4 (M00130)
* Inositol phosphate metabolism, Ins(1,3,4,5)P4 => Ins(1,3,4)P3 => myo-inositol (M00131)
* Inositol phosphate metabolism, Ins(1,3,4)P3 => phytate (M00132)
* Polyamine biosynthesis, arginine => ornithine => putrescine (M00134)
* Deoxyribonucleotide biosynthesis, ADP/GDP/CDP/UDP => dATP/dGTP/dCTP/dUTP (M00053)
* Leucine degradation, leucine => acetoacetate + acetyl-CoA (M00036)
* beta-Oxidation, acyl-CoA synthesis (M00086)
* C1-unit interconversion, eukaryotes (M00141)
* N-glycan precursor biosynthesis (M00055)
* Glycosaminoglycan biosynthesis, linkage tetrasaccharide (M00057)
* Glycosaminoglycan biosynthesis, heparan sulfate backbone (M00059)
* Cysteine biosynthesis, homocysteine + serine => cysteine (M00338)
* Tyrosine degradation, tyrosine => homogentisate (M00044)
* Succinate dehydrogenase (ubiquinone) (M00148)
* Citrate cycle, first carbon oxidation, oxaloacetate => 2-oxoglutarate (M00010)
* Citrate cycle, second carbon oxidation, 2-oxoglutarate => oxaloacetate (M00011)
* Glycolysis, core module involving three-carbon compounds (M00002)
* Gluconeogenesis, oxaloacetate => fructose-6P (M00003)
* Pentose phosphate pathway (Pentose phosphate cycle) (M00004)
* PRPP biosynthesis, ribose-5P => PRPP (M00005)
* Pentose phosphate pathway, oxidative phase, glucose-6P => ribulose-5P (M00006)
* Glycolysis (Embden-Meyerhof pathway), glucose => pyruvate (M00001)
* Glutathione biosynthesis, glutamate => glutathione (M00118)
* Fatty acid elongation in endoplasmic reticulum (M00415)
* Pentose phosphate pathway, non-oxidative phase, fructose-6P => ribose-5P (M00007)
* Citrate cycle (TCA cycle, Krebs cycle) (M00009)
* Malonate semialdehyde pathway, propanoyl-CoA => acetyl-CoA (M00013)
* Glucuronate pathway (uronate pathway) (M00014)
* Proline biosynthesis, glutamate => proline (M00015)
* Coenzyme A biosynthesis, pantothenate => CoA (M00120)
* C5 isoprenoid biosynthesis, mevalonate pathway (M00095)
* Acylglycerol degradation (M00098)
* Sphingosine biosynthesis (M00099)
* Sphingosine degradation (M00100)
* Cytochrome bc1 complex respiratory unit (M00151)
* UDP-Glc biosynthesis, Glc => UDP-Glc (M00549)
* Glycine cleavage system (M00621)
* Galactose degradation, Leloir pathway, galactose => alpha-D-glucose-1P (M00632)
* UDP-Gal biosynthesis, Gal => UDP-Gal (M00554)
* N-glycosylation by oligosaccharyltransferase (M00072)
* N-glycan precursor trimming (M00073)
* V-type ATPase, eukaryotes (M00160)
* Fatty acid biosynthesis, initiation (M00082)
* Fatty acid biosynthesis, elongation (M00083)
* Pyruvate oxidation, pyruvate => acetyl-CoA (M00307)
* Fatty acid elongation in mitochondria (M00085)
* beta-Oxidation (M00087)
* Triacylglycerol biosynthesis (M00089)
* Phosphatidylcholine (PC) biosynthesis, choline => PC (M00090)
* Phosphatidylethanolamine (PE) biosynthesis, ethanolamine => PE (M00092)
* Ceramide biosynthesis (M00094)
* Heme biosynthesis, animals and fungi, glycine => heme (M00868)
* Glycogen degradation, glycogen => glucose-6P (M00855)
* Molybdenum cofactor biosynthesis, GTP => molybdenum cofactor (M00880)
* UDP-GlcNAc biosynthesis, eukaryotes, Fru-6P => UDP-GlcNAc (M00892)
* Proline degradation, proline => glutamate (M00970)
* Proline metabolism (M00972)
* Guanine ribonucleotide degradation, GMP => Urate (M00959)
* Adenine ribonucleotide degradation, AMP => Urate (M00958)
* GDP-L-Fuc biosynthesis, GDP-Man => GDP-L-Fuc (M01016)
* GPI-anchor remodeling (M00983)
* Molting hormone biosynthesis, insects, 2,22,25-trideoxyecdysone => ecdysone => 20-hydroxyecdysone (M01013)
* UDP-GlcNAc biosynthesis, GlcNAc => UDP-GlcNAc (M01003)
* GDP-Man biosynthesis, Man => GDP-Man (M01015)
* Juvenile hormone biosynthesis, insects, farnesyl-PP => juvenile hormone III (M01047)
* GDP-Man biosynthesis, Fru-6P => GDP-Man (M01000)

## Related pathways
* Glycolysis / Gluconeogenesis; Citrate cycle (TCA cycle); Pentose phosphate pathway; Pentose and glucuronate interconversions; Fructose and mannose metabolism; Galactose metabolism; Ascorbate and aldarate metabolism; Fatty acid biosynthesis; Fatty acid elongation; Fatty acid degradation; Steroid biosynthesis; Ubiquinone and other terpenoid-quinone biosynthesis; Oxidative phosphorylation; Arginine biosynthesis; Purine metabolism; Caffeine metabolism; Pyrimidine metabolism; Alanine, aspartate and glutamate metabolism; Glycine, serine and threonine metabolism; Cysteine and methionine metabolism; Valine, leucine and isoleucine degradation; Valine, leucine and isoleucine biosynthesis; Lysine degradation; Arginine and proline metabolism; Histidine metabolism; Tyrosine metabolism; Phenylalanine metabolism; Tryptophan metabolism; Phenylalanine, tyrosine and tryptophan biosynthesis; beta-Alanine metabolism; Taurine and hypotaurine metabolism; Phosphonate and phosphinate metabolism; Selenocompound metabolism; D-Amino acid metabolism; Glutathione metabolism; Starch and sucrose metabolism; N-Glycan biosynthesis; Other glycan degradation; Mucin type O-glycan biosynthesis; Various types of N-glycan biosynthesis; Other types of O-glycan biosynthesis; Mannose type O-glycan biosynthesis; Amino sugar and nucleotide sugar metabolism; Glycosaminoglycan degradation; Glycosaminoglycan biosynthesis - chondroitin sulfate / dermatan sulfate; Glycosaminoglycan biosynthesis - heparan sulfate / heparin; Glycerolipid metabolism; Inositol phosphate metabolism; Glycosylphosphatidylinositol (GPI)-anchor biosynthesis; Glycerophospholipid metabolism; Ether lipid metabolism; Arachidonic acid metabolism; alpha-Linolenic acid metabolism; Sphingolipid metabolism; Glycosphingolipid biosynthesis - lacto and neolacto series; Glycosphingolipid biosynthesis - globo and isoglobo series; Glycosphingolipid biosynthesis - ganglio series; Pyruvate metabolism; Glyoxylate and dicarboxylate metabolism; Propanoate metabolism; Butanoate metabolism; One carbon pool by folate; Thiamine metabolism; Riboflavin metabolism; Vitamin B6 metabolism; Nicotinate and nicotinamide metabolism; Pantothenate and CoA biosynthesis; Biotin metabolism; Lipoic acid metabolism; Folate biosynthesis; Retinol metabolism; Porphyrin metabolism; Terpenoid backbone biosynthesis; Nitrogen metabolism; Sulfur metabolism; Metabolism of xenobiotics by cytochrome P450; Insect hormone biosynthesis; Drug metabolism - cytochrome P450; Drug metabolism - other enzymes; Biosynthesis of unsaturated fatty acids
